One subsystem of iCTH665 (maranasgroup/iCTH669), a genome-scale metabolic model of an organism or community that the file does not name: 12 reactions and 12 genes.
The model file names no subsystems; reactions are grouped by the subsystem or pathway that their identifiers have in BiGG, VMH, KEGG or MetaCyc, so a group may be only a fragment of its pathway.

- 3 Isopropylmalate c <=> 2 Isopropylmaleate c + H2O_c in the cytosol. 3-isopropylmalate dehydratase (EC 4.2.1.33), encoded by GenBank_3__isopropylmalate_dehydratase,_small_subunit_Clo1313_2883 or GenBank_3__isopropylmalate_dehydratase,_large_subunit_Clo1313_2884. Rhea 10676, 10677, 10678, 10679; KEGG R04001; MetaNetX MNXR3133.
- 2 Isopropylmalate c <=> 2 Isopropylmaleate c + H2O_c in the cytosol. 2-isopropylmalate hydratase (EC 4.2.1.33), encoded by GenBank_3__isopropylmalate_dehydratase,_small_subunit_Clo1313_2883 or GenBank_3__isopropylmalate_dehydratase,_large_subunit_Clo1313_2884. Rhea 16293, 16294, 16295, 16296; KEGG R03968; MetaNetX MNXR3134.
- 3 Methyl 2 oxobutanoate c + Acetyl CoA c + H2O_c => 2 Isopropylmalate c + CoA_c + H plus c in the cytosol. 2-isopropylmalate synthase (EC 2.3.3.13), encoded by GenBank_2__isopropylmalate_synthase/homocitrate_synthase_family_protein_Clo1313_0102 or GenBank_2__isopropylmalate_synthase_Clo1313_0857 or GenBank_pyruvate_carboxyltransferase_Clo1313_0708. Rhea 21524, 21525, 21526, 21527; KEGG R01213; MetaNetX MNXR3135.
- H plus c + 2 Pyruvate_c => ALCTT_c + CO2_c in the cytosol. Acetolactate synthase (EC 2.2.1.6), encoded by GenBank_acetolactate_synthase,_large_subunit,_biosynthetic_type_Clo1313_0099 or GenBank_acetolactate_synthase,_small_subunit_Clo1313_0100 or GenBank_acetolactate_synthase,_large_subunit,_biosynthetic_type_Clo1313_0305. Rhea 20501, 20502, 20503, 20504, 25249, 25250, 25251, 25252; KEGG R00006, R00226; MetaNetX MNXR392.
- ALCTT_c + H plus c + NADPH_c => 2 3 Dihydroxy isovalerate c + NADP_c in the cytosol. Ketol-acid reductoisomerase (2,3-dihydroxy-3-methylbutanoate) (EC 1.1.1.86), encoded by GenBank_ketol__acid_reductoisomerase_Clo1313_0101. Rhea 22068, 22069, 22070, 22071; KEGG R03051, R04439; MetaNetX MNXR3145.
- 2 3 Dihydroxy isovalerate c => 3 Methyl 2 oxobutanoate c + H2O_c in the cytosol. Dihydroxy-acid dehydratase (2,3-dihydroxy-3-methylbutanoate) (EC 4.2.1.9), encoded by GenBank_dihydroxy__acid_dehydratase_Clo1313_0304. Rhea 20936, 20937, 20938, 20939, 24809, 24810, 24811, 24812; KEGG R01209, R04441; MetaNetX MNXR1535.
- 2 Oxoglutarate c + L Valine c <=> 3 Methyl 2 oxobutanoate c + L Glutamate c in the cytosol. Valine transaminase (EC 2.6.1.6, 2.6.1.42), encoded by GenBank_branched__chain_amino_acid_aminotransferase_Clo1313_1364. Rhea 24813, 24814, 24815, 24816; KEGG R01214; MetaNetX MNXR32586.
- 4MOP_c + L Glutamate c => 2 Oxoglutarate c + L Leucine c in the cytosol. Leucine transaminase (EC 2.6.1.6, 2.6.1.42, 2.6.1.67), encoded by GenBank_branched__chain_amino_acid_aminotransferase_Clo1313_1364. Rhea 18321, 18322, 18323, 18324; KEGG R01090; MetaNetX MNXR31792.
- 3MOP_c + L Glutamate c <=> 2 Oxoglutarate c + L Isoleucine c in the cytosol. Isoleucine transaminase (EC 2.6.1.42), encoded by GenBank_branched__chain_amino_acid_aminotransferase_Clo1313_1364. Rhea 24801, 24802, 24803, 24804; KEGG R02199; MetaNetX MNXR31743.
- 3 Isopropylmalate c + NAD_c <=> 2 isopropyl 3 oxosuccinate c + H plus c + NADH_c in the cytosol. 3-isopropylmalate dehydrogenase (EC 1.1.1.85), encoded by GenBank_3__isopropylmalate_dehydrogenase_Clo1313_2882. Rhea 10892, 10893, 10894, 10895; KEGG R04426; MetaNetX MNXR3132.
- 2 isopropyl 3 oxosuccinate c + H plus c => 4MOP_c + CO2_c in the cytosol. 2-Oxo-4-methyl-3-carboxypentanoate decarboxylation (EC 1.1.1.85), encoded by GenBank_3__isopropylmalate_dehydrogenase_Clo1313_2882. Rhea 25078, 25079, 25080, 25081; KEGG R01652; MetaNetX MNXR3962.
- 2 3 Dihydroxy 3 methylvalerate c => 3MOP_c + H2O_c in the cytosol. Dihydroxy acid dehydratase  2 3 dihydroxy 3 methylpentanoate (EC 4.2.1.9), encoded by GenBank_dihydroxy__acid_dehydratase_Clo1313_0304. Rhea 27694, 27695, 27696, 27697; KEGG R05070; MetaNetX MNXR1536.

Subsystem: Valine, leucine, and isoleucine metabolism